Streptomycin biosynthesis - Brucella suis ZW046
KEGG pathway bsg00521
Organism: Brucella suis ZW046 (Prokaryotes > Bacteria > Alphaproteobacteria > Brucella)
The steps and any description are KEGG's general ones. This genome's genes are matched to them by orthology.
Class: Metabolism > Biosynthesis of other secondary metabolites

Streptomycin is an aminocyclitol-aminoglycoside antibiotic produced by Streptomyces griseus. Streptomycin consists of aminocyclitol (streptidine), 6-deoxyhexose (streptose), and N-methyl-L-glucosamine moieties, which are formed by independent biosynthetic pathways. All of the moieties are derived from D-glucose. The streptidine moiety is synthesized via myo-inositol, which is then oxidized at C-1 and transaminated to give scyllo-inosamine. After phosphorylation, the compound is transamidinated by arginine. The same procedure is repeated at the C-3 position. The streptose moiety is made from D-glucose via a dTDP-glucose pathway. The exact biosynthetic route for the N-methyl-L-glucosamine moiety is unknown, though the biosynthetic gene cluster have been proposed.

Reactions
  dTDP-glucose => dTDP-4-oxo-6-deoxy-D-glucose. dTDP-glucose <=> dTDP-4-oxo-6-deoxy-D-glucose + H2O (R06513, EC 4.2.1.46). Catalysed by dTDP-glucose 4,6-dehydratase: IY72_15220.
  dTDP-4-oxo-6-deoxy-D-glucose <=> dTDP-4-dehydro-beta-L-rhamnose (R06514, EC 5.1.3.13). Catalysed by dTDP-4-dehydrorhamnose 3,5-epimerase: IY72_12810.
  D-Glucose 1-phosphate <=> D-Glucose 6-phosphate (R08639, EC 5.4.2.2). Catalysed by phosphoglucomutase: IY72_00160.
  1D-myo-Inositol 3-phosphate => myo-Inositol. 1D-myo-Inositol 3-phosphate + H2O <=> myo-Inositol + Orthophosphate (R01187, EC 3.1.3.25). Catalysed by myo-inositol-1(or 4)-monophosphatase: IY72_08200, IY72_11670, IY72_09890, IY72_14570.
  myo-Inositol => 2,4,6/3,5-Pentahydroxycyclohexanone. myo-Inositol + NAD+ <=> 2,4,6/3,5-Pentahydroxycyclohexanone + NADH + H+ (R01183, EC 1.1.1.18). Catalysed by myo-inositol 2-dehydrogenase / D-chiro-inositol 1-dehydrogenase: IY72_14540.
  D-Glucose => D-Glucose 6-phosphate. ATP + D-Glucose <=> ADP + D-Glucose 6-phosphate (R00299, EC 2.7.1.2). Catalysed by glucokinase: IY72_16175.
